Cell wall biosynthesis in Escherichia coli FRIK1990
Subsystem of AGORA2 Escherichia coli FRIK1990, a genome-scale metabolic model of Escherichia coli FRIK1990, version 2.01. It holds 39 reactions and 37 genes.

reaction | equation | compartment | EC | gene rule | PMID
R07384 | CMP + 2 H+ + Plasmenylethanolamine <=> 1-Alkenyl-2-acylglycerol + CDP-ethanolamine(1-) | cytosol | - | ECFRIK1990_RS00355 or WP_000964134.1 | -
Ethanolamine ammonia-lyase | Ethanolamine => Acetaldehyde + Ammonium | cytosol | 4.3.1.7 | (WP_000769961.1 or ECFRIK1990_RS17510) or (ECFRIK1990_RS17505 or WP_000372370.1) or (ECFRIK1990_RS08310 or WP_000423729.1) | -
Ethanolamine phosphorylase | Ethanolamine + phosphate => (2-Aminoethyl)phosphonate + Hydrogen peroxide | cytosol | 4.99.1.- | ECFRIK1990_RS22305 | -
glucosamine-1-phosphate N-acetyltransferase | Acetyl-CoA + D-Glucosamine 1-phosphate => N-Acetyl-D-glucosamine 1-phosphate + CoA + H+ | cytosol | 2.3.1.157 | 1005478.3.4476_5_4.peg | -
glutamine synthetase (uaaAgld) | ATP + Ammonium + Undecaprenyl-diphospho-N-acetylmuramoyl-(N-acetylglucosamine)-L-alanyl-D-glutamyl-L-lysyl-D-alanyl-D-alanine => ADP + H+ + phosphate + Undecaprenyl-diphospho-N-acetylmuramoyl-(N-acetylglucosamine)-L-alanyl-D-glutaminyl-L-lysyl-D-alanyl-D-alanine | cytosol | 6.3.1.2 | ECFRIK1990_RS25335 | -
3-hydroxybutyryl-CoA dehydrogenase | 3-hydroxyadipyl-CoA + NAD+ => 2 H+ + NADH + 3-Oxoadipyl-CoA | cytosol | 1.1.1.157 | - | -
Hexadecanoyl(palmitoyl)-glycerol-3-phosphate O-acyltransferase | Glycerol 3-phosphate + fa6coa,Iso-C16:0 CoA Isohexadecanoyl-CoA <=> 1-hexadecanoyl-sn-glycerol 3-phosphate + CoA | cytosol | - | (WP_001272796.1 or ECFRIK1990_RS26325) or (ECFRIK1990_RS07580 and ECFRIK1990_RS20810) | -
phosphoglucosamine mutase | D-Glucosamine 1-phosphate <=> D-Glucosamine 6-phosphate | cytosol | 5.4.2.10 | 1005478.3.3858_3.peg | -
Stearoyl-glycerol-3-phosphate O-acyltransferase | Glycerol 3-phosphate + Stearoyl-CoA (n-C18:0CoA) => 1-octadecanoyl-sn-glycerol 3-phosphate + CoA | cytosol | - | (ECFRIK1990_RS26325 or WP_001272796.1) or (ECFRIK1990_RS20810 and ECFRIK1990_RS07580) | -
Tetradecanoyl-CoA(myristoyl)-glycerol-3-phosphate O-acyltransferase | Glycerol 3-phosphate + Tetradecanoyl-CoA (n-C14:0CoA) <=> 1-tetradecanoyl-sn-glycerol 3-phosphate + CoA | cytosol | - | (ECFRIK1990_RS26325 or WP_001272796.1) or (ECFRIK1990_RS07580 and ECFRIK1990_RS20810) | -
dTDP-4-amino-4,6-dideoxy-D-glucose transaminase | dTDP-4-dehydro-6-deoxy-alpha-D-glucose(2-) + L-glutamate => 2-Oxoglutarate + dTDP-4-amino-4,6-dideoxy-D-galactose | cytosol | 2.6.1.59 | ECFRIK1990_RS24955 | -
dTDP-4-amino-4,6-dideoxy-D-glucose acetyltransferase | Acetyl-CoA + dTDP-4-amino-4,6-dideoxy-D-galactose => CoA + dTDP-4-acetamido-4,6-dideoxy-D-galactose + H+ | cytosol | 2.3.1.210 | ECFRIK1990_RS24950 | -
DTDP-4-Dehydrorhamnose 3, 5-Epimerase | dTDP-4-dehydro-6-deoxy-alpha-D-glucose(2-) => dTDP-4-dehydro-6-deoxy-L-mannose(2-) | cytosol | 5.1.3.13 | - | -
myristoyl-lipoteichoic acid synthesis (n=24), linked, N-acetylglucosamine substituted | Myristoyllipoteichoic acid (n=24), linked, unsubstituted + 24 UDP-N-acetyl-alpha-D-glucosamine(2-) <=> 24 H+ + Myristoyllipoteichoic acid (n=24), linked, N-acetyl-D-glucosamine + 24 UDP | cytosol | 2.7.8.- | ECFRIK1990_RS24920 | -
palmitoyl-lipoteichoic acid synthesis (n=24), linked, N-acetylglucosamine substituted | Palmitoyllipoteichoic acid (n=24), linked, unsubstituted + 24 UDP-N-acetyl-alpha-D-glucosamine(2-) <=> 24 H+ + Palmitoyllipoteichoic acid (n=24), linked, N-acetyl-D-glucosamine + 24 UDP | cytosol | 2.7.8.- | ECFRIK1990_RS24920 | -
stearoyl-lipoteichoic acid synthesis (n=24), linked, N-acetylglucosamine substituted | Stearoyllipoteichoic acid (n=24), linked, unsubstituted + 24 UDP-N-acetyl-alpha-D-glucosamine(2-) <=> 24 H+ + Stearoyllipoteichoic acid (n=24), linked, N-acetyl-D-glucosamine + 24 UDP | cytosol | 2.7.8.- | ECFRIK1990_RS24920 | -
anteisopentadecanoyl-lipoteichoic acid synthesis (n=24), linked, N-acetylglucosamine substituted | Anteisopentadecanoyllipoteichoic acid (n=24), linked, unsubstituted + 24 UDP-N-acetyl-alpha-D-glucosamine(2-) <=> Anteisopentadecanoyllipoteichoic acid (n=24), linked, N-acetyl-D-glucosamine + 24 H+ + 24 UDP | cytosol | 2.7.8.- | ECFRIK1990_RS24920 | -
anteisoheptadecanoyl-lipoteichoic acid synthesis (n=24), linked, N-acetylglucosamine substituted | Anteisoheptadecanoyllipoteichoic acid (n=24), linked, unsubstituted + 24 UDP-N-acetyl-alpha-D-glucosamine(2-) <=> Anteisoheptadecanoyllipoteichoic acid (n=24), linked, N-acetyl-D-glucosamine + 24 H+ + 24 UDP | cytosol | 2.7.8.- | ECFRIK1990_RS24920 | -
isotetradecanoyl-lipoteichoic acid synthesis (n=24), linked, N-acetylglucosamine substituted | Isotetradecanoyllipoteichoic acid (n=24), linked, unsubstituted + 24 UDP-N-acetyl-alpha-D-glucosamine(2-) <=> 24 H+ + Isotetradecanoyllipoteichoic acid (n=24), linked, N-acetyl-D-glucosamine + 24 UDP | cytosol | 2.7.8.- | ECFRIK1990_RS24920 | -
isopentadecanoyl-lipoteichoic acid synthesis (n=24), linked, N-acetylglucosamine substituted | Isopentadecanoyllipoteichoic acid (n=24), linked, unsubstituted + 24 UDP-N-acetyl-alpha-D-glucosamine(2-) <=> 24 H+ + Isopentadecanoyllipoteichoic acid (n=24), linked, N-acetyl-D-glucosamine + 24 UDP | cytosol | 2.7.8.- | ECFRIK1990_RS24920 | -
isohexadecanoyl-lipoteichoic acid synthesis (n=24), linked, N-acetylglucosamine substituted | Isohexadecanoyllipoteichoic acid (n=24), linked, unsubstituted + 24 UDP-N-acetyl-alpha-D-glucosamine(2-) <=> 24 H+ + Isohexadecanoyllipoteichoic acid (n=24), linked, N-acetyl-D-glucosamine + 24 UDP | cytosol | 2.7.8.- | ECFRIK1990_RS24920 | -
isoheptadecanoyl-lipoteichoic acid synthesis (n=24), linked, N-acetylglucosamine substituted | Isoheptadecanoyllipoteichoic acid (n=24), linked, unsubstituted + 24 UDP-N-acetyl-alpha-D-glucosamine(2-) <=> 24 H+ + Isoheptadecanoyllipoteichoic acid (n=24), linked, N-acetyl-D-glucosamine + 24 UDP | cytosol | 2.7.8.- | ECFRIK1990_RS24920 | -
UDP-N-acetylenolpyruvoylglucosamine reductase | H+ + NADPH + UDP-N-acetyl-3-O-(1-carboxyvinyl)-D-glucosamine => NADP+ + UDP-N-acetylmuramate | cytosol | 1.1.1.158 | WP_001016661.1 or ECFRIK1990_RS25935 | -
UDP-N-acetylmuramoyl-L-alanine synthetase | L-alanine + ATP + UDP-N-acetylmuramate => ADP + H+ + phosphate + UDP-N-acetylmuramoyl-L-alanine | cytosol | 6.3.2.8 | ECFRIK1990_RS00375 or (WP_000919231.1 or WP_000044848.1) | -
UDP-N-acetylmuramoyl-L-alanyl-D-glutamate synthetase | ATP + D-Glutamate + UDP-N-acetylmuramoyl-L-alanine => ADP + H+ + phosphate + UDP-N-acetylmuramoyl-L-alanyl-D-glutamate | cytosol | 6.3.2.9 | ECFRIK1990_RS00360 | -
UDP-N-acetylmuramoyl-L-alanyl-D-glutamate:L-lysine ligase | ATP + L-lysine + UDP-N-acetylmuramoyl-L-alanyl-D-glutamate <=> ADP + H+ + phosphate + UDP-N-acetylmuramoyl-L-alanyl-alpha-D-glutamyl-L-lysine | cytosol | - | ECFRIK1990_RS19990 or WP_000192748.1 | -
UDP-N-acetylmuramoyl-L-alanyl-D-glutamyl-meso-2,6-diaminopimelate synthetase | meso-2,6-Diaminoheptanedioate + ATP + UDP-N-acetylmuramoyl-L-alanyl-D-glutamate => ADP + H+ + phosphate + UDP-N-acetylmuramoyl-L-alanyl-D-gamma-glutamyl-meso-2,6-diaminopimelate | cytosol | 6.3.2.13 | ECFRIK1990_RS00345 | -
UDP-N-acetylmuramoyl-L-alanyl-D-glutamyl-meso-2,6-diaminopimeloyl-D-alanyl-D-alanine synthetase | D-Alanyl-D-alanine + ATP + UDP-N-acetylmuramoyl-L-alanyl-D-gamma-glutamyl-meso-2,6-diaminopimelate => ADP + H+ + phosphate + UDP-N-acetylmuramoyl-L-alanyl-D-glutamyl-meso-2,6-diaminopimeloyl-D-alanyl-D-alanine | cytosol | 6.3.2.15 | - | -
phospho-N-acetylmuramoyl-pentapeptide-transferase (meso-2,6-diaminopimelate) | Undecaprenyl phosphate + UDP-N-acetylmuramoyl-L-alanyl-D-glutamyl-meso-2,6-diaminopimeloyl-D-alanyl-D-alanine => Undecaprenyl-diphospho-N-acetylmuramoyl-L-alanyl-D-glutamyl-meso-2,6-diaminopimeloyl-D-alanyl-D-alanine + UMP | cytosol | 2.7.8.13 | WP_000964134.1 or ECFRIK1990_RS00355 | -
UDP-N-acetylglucosamine-N-acetylmuramyl-(pentapeptide)pyrophosphoryl-undecaprenol N-acetylglucosamine transferase | UDP-N-acetyl-alpha-D-glucosamine(2-) + Undecaprenyl-diphospho-N-acetylmuramoyl-L-alanyl-D-glutamyl-meso-2,6-diaminopimeloyl-D-alanyl-D-alanine => H+ + Undecaprenyl-diphospho-N-acetylmuramoyl-(N-acetylglucosamine)-L-ala-D-glu-meso-2,6-diaminopimeloyl-D-ala-D-ala + UDP | cytosol | 2.4.1.227 | WP_001275836.1 or ECFRIK1990_RS00370 | -
glutamine synthetase (uaagmda) | ATP + Ammonium + Undecaprenyl-diphospho-N-acetylmuramoyl-(N-acetylglucosamine)-L-ala-D-glu-meso-2,6-diaminopimeloyl-D-ala-D-ala => ADP + H+ + phosphate + Undecaprenyl-diphospho-N-acetylmuramoyl-(N-acetylglucosamine)-L-alanyl-D-glutaminyl-meso-2,6-diaminopimeloyl-D-alanyl-D-alanine | cytosol | 6.3.1.2 | ECFRIK1990_RS25335 | -
Peptidoglycan subunit synthesis | Peptidoglycan polymer (n-1 subunits) + H+ + Undecaprenyl-diphospho-N-acetylmuramoyl-(N-acetylglucosamine)-L-ala-D-glu-meso-2,6-diaminopimeloyl-D-ala-D-ala => Peptidoglycan polymer (n subunits) + CO2 + Undecaprenyl diphosphate | cytosol | - | ECFRIK1990_RS00670 or ECFRIK1990_RS22405 | -
undecaprenyl-diphosphatase | H2O + Undecaprenyl diphosphate => H+ + phosphate + Undecaprenyl phosphate | cytosol | 3.6.1.27 | ECFRIK1990_RS20800 or WP_001281927.1 or WP_001301859.1 | -
UDP-N-acetylglucosamine:undecaprenylphosphate N-acetylglucosamine -1-phosphate transferase | UDP-N-acetyl-alpha-D-glucosamine(2-) + Undecaprenyl phosphate => UMP + Undecaprenyl diphospho N-acetyl-glucosamine | cytosol | 2.7.8.33 | ECFRIK1990_RS24920 | -
phospho-N-acetylmuramoyl-pentapeptide-transferase (gamma-glutamate) | UDP-N-acetylmuramoyl-L-alanyl-gamma-D-glutamyl-L-lysyl-D-alanyl-D-alanine + Undecaprenyl phosphate => Undecaprenyl-diphospho-N-acetylmuramoyl-L-alanyl-gamma-D-glutamyl-L-lysyl-D-alanyl-D-alanine + UMP | cytosol | 2.7.8.13 | ECFRIK1990_RS00355 or WP_000964134.1 | -
UDP-N-acetylglucosamine-N-acetylmuramyl-(pentapeptide)pyrophosphoryl-undecaprenol N-acetylglucosamine transferase | Undecaprenyl-diphospho-N-acetylmuramoyl-L-alanyl-gamma-D-glutamyl-L-lysyl-D-alanyl-D-alanine + UDP-N-acetyl-alpha-D-glucosamine(2-) => H+ + Undecaprenyl-diphospho-N-acetylmuramoyl-(N-acetylglucosamine)-L-alanyl-gamma-D-glutamyl-L-lysyl-D-alanyl-D-alanine + UDP | cytosol | 2.4.1.227 | WP_001275836.1 or ECFRIK1990_RS00370 | -
glutamine synthetase (uaaGgla) | ATP + Ammonium + Undecaprenyl-diphospho-N-acetylmuramoyl-(N-acetylglucosamine)-L-alanyl-gamma-D-glutamyl-L-lysyl-D-alanyl-D-alanine => ADP + H+ + phosphate + Undecaprenyl-diphospho-N-acetylmuramoyl-(N-acetylglucosamine)-L-alanyl-D-isoglutaminyl-L-lysyl-D-alanyl-D-alanine | cytosol | 6.3.1.2 | ECFRIK1990_RS25335 | -
Undecaprenyl diphosphate synthase | Farnesyl diphosphate + 8 Isopentenyl diphosphate => 8 Diphosphate + Undecaprenyl diphosphate | cytosol | 2.5.1.31 | ECFRIK1990_RS00785 | -
URFGTT | 2-Octaprenyl-6-methoxy-1,4-benzoquinone + S-Adenosyl-L-methionine => 2-Octaprenyl-3-methyl-6-methoxy-1,4-benzoquinone + S-Adenosyl-L-homocysteine + H+ | cytosol | 2.1.1.- | 1005478.3.4569_13.peg | -